KBase model GCF_000009745.1: Pentose and glucuronate interconversions
Organism: Vibrio vulnificus YJ016
6 reactions and 6 genes.
The model file names no subsystems; reactions are grouped by the subsystem or pathway that their identifiers have in BiGG, VMH, KEGG or MetaCyc, so a group may be only a fragment of its pathway.

1. L-ribulose-5-phosphate 4-epimerase (rxn04082_c0), EC 5.1.3.4
   L-ribulose-5-phosphate <=> D-Xylulose5-phosphate  (cytosol)
   Genes: BJE04_RS23125

2. UTP:alpha-D-glucose-1-phosphate uridylyltransferase (rxn00213_c0), EC 2.7.7.9
   UTP + Glucose-1-phosphate <=> PPi + UDP-glucose  (cytosol)
   Genes: BJE04_RS14195 and BJE04_RS02055

3. D-Galacturonate aldose-ketose-isomerase (rxn01457_c0), EC 5.3.1.12
   D-Galacturonate <=> D-Tagaturonate  (cytosol)
   Genes: BJE04_RS23060

4. D-Mannonate:NAD+ 5-oxidoreductase (rxn01775_c0), EC 1.1.1.57
   NAD + D-Mannonate <=> NADH + H+ + D-Fructuronate  (cytosol)
   Genes: BJE04_RS23055

5. D-glucuronate aldose-ketose-isomerase (rxn01080_c0), EC 5.3.1.12
   Glucuronate <=> D-Fructuronate  (cytosol)
   Genes: BJE04_RS23060

6. D-mannonate hydro-lyase (rxn03885_c0), EC 4.2.1.8
   D-Mannonate => H2O + 2-keto-3-deoxygluconate  (cytosol)
   Genes: BJE04_RS23030

Genes: BJE04_RS23125, BJE04_RS14195, BJE04_RS02055, BJE04_RS23060, BJE04_RS23055, BJE04_RS23030